One subsystem of Generated from BioCyc Pathway/Genome Database (bernardnguyen/RetSynth), a genome-scale metabolic model of an organism or community that the file does not name: 7 reactions and 3 genes.

1. RXN-16192, EC 3.4.16.-
   gamma-L-glutamyl-(S)-2-carboxypropyl-L-cysteinyl-glycine + H2O => gamma-L-glutamyl-(S)-2-carboxypropyl-L-cysteine + glycine  (CCO-CYTOSOL)

2. RXN-16191, EC 4.1.99.-
   gamma-L-glutamyl-(S)-2-carboxypropyl-L-cysteine => gamma-L-glutamyl-(S)-trans-1-propenyl-L-cysteine + formate  (CCO-CYTOSOL)

3. RXN-16190, EC 3.4.11.7
   gamma-L-glutamyl-(S)-trans-1-propenyl-L-cysteine + H2O => S-trans-1-propenyl-L-cysteine + L-glutamate  (CCO-CYTOSOL)

4. RXN-8910, EC 1.8.3.-
   S-trans-1-propenyl-L-cysteine + oxygen + H2O => (+)-trans-isoalliin + hydrogen peroxide  (CCO-CYTOSOL)

5. RXN-8909, EC 4.4.1.4
   (+)-trans-isoalliin => (E) 1-propenylsulfenate + 2-aminoprop-2-enoate + H+  (CCO-CYTOSOL)
   Genes: (G-10282) or (G-10277)

6. RXN-8912
   2 (E) 1-propenylsulfenate => thiosulfinate + H2O  (CCO-CYTOSOL)

7. RXN-8911
   (E) 1-propenylsulfenate => (Z)-propanethial S-oxide  (CCO-CYTOSOL)
   Genes: G-10279

Genes: G-10282, G-10277, G-10279

Subsystem: PWY-5707, PWY-6176